Membrane Lipid Metabolism in an organism or community that the file does not name
Subsystem of L_acidophilus (behzadk/ParaGEM), a genome-scale metabolic model of an organism or community that the file does not name. It holds 14 reactions and 1 gene.
The model file names no subsystems; reactions are grouped by the subsystem or pathway that their identifiers have in BiGG, VMH, KEGG or MetaCyc, so a group may be only a fragment of its pathway.

1. Acetyl-CoA C-acyltransferase (decanoyl-CoA) (r) (ACACT5r), EC 2.3.1.9
   3-Oxododecanoyl-CoA + CoA → Acetyl-CoA + Decanoyl-CoA (n-C10:0CoA)  (cytosol)
   Genes: AAV42505_1

2. Acetyl-CoA C-acetyltransferase (ACACT1r), EC 2.3.1.9
   2 Acetyl-CoA ⇌ Acetoacetyl-CoA + CoA  (cytosol)
   Genes: AAV42505_1

3. Acetyl-CoA C-acyltransferase (butanoyl-CoA) (r) (ACACT2r), EC 2.3.1.9
   Acetyl-CoA + Butanoyl-CoA ⇌ 3-Oxohexanoyl-CoA + CoA  (cytosol)
   Genes: AAV42505_1

4. Acetyl-CoA C-acyltransferase (hexanoyl-CoA) (r) (ACACT3r), EC 2.3.1.9
   Acetyl-CoA + Hexanoyl-CoA (n-C6:0CoA) ⇌ 3-Oxooctanoyl-CoA + CoA  (cytosol)
   Genes: AAV42505_1

5. Acetyl-CoA C-acyltransferase (octanoyl-CoA) (r) (ACACT4r), EC 2.3.1.9
   Acetyl-CoA + Octanoyl-CoA (n-C8:0CoA) ⇌ 3-Oxodecanoyl-CoA + CoA  (cytosol)
   Genes: AAV42505_1

6. Acetyl-CoA C-acyltransferase (dodecanoyl-CoA) (r) (ACACT6r), EC 2.3.1.9
   Acetyl-CoA + Dodecanoyl-CoA (n-C12:0CoA) ⇌ 3-Oxotetradecanoyl-CoA + CoA  (cytosol)
   Genes: AAV42505_1

7. Acetyl-CoA C-acyltransferase (tetradecanoyl-CoA) (r) (ACACT7r), EC 2.3.1.9
   Acetyl-CoA + Tetradecanoyl-CoA (n-C14:0CoA) ⇌ 3-Oxohexadecanoyl-CoA + CoA  (cytosol)
   Genes: AAV42505_1

8. Acetyl-CoA acyltransferase (hexadecanoyl-CoA), (r) (ACACT8r)
   3-Oxooctadecanoyl-CoA + CoA ⇌ Acetyl-CoA + Palmitoyl-CoA (n-C16:0CoA)  (cytosol)
   Genes: AAV42505_1

9. Acetyl-CoA carboxylase (ACCOAC), EC 6.4.1.2
   Acetyl-CoA + ATP + Bicarbonate → ADP + H+ + Malonyl-CoA + Phosphate  (cytosol)

10. Acyl-CoA dehydrogenase (hexadecanoyl-CoA) (ACOAD7f), EC 1.3.99.3
   FAD + Palmitoyl-CoA (n-C16:0CoA) ⇌ FADH2 + Trans-Hexadec-2-enoyl-CoA  (cytosol)

11. 3-cis-2-trans-enoyl-CoA isomerase (CTECOAI7), EC 5.3.3.8
   Hexadecenoyl-CoA (n-C16:1CoA) ⇌ Trans-Hexadec-2-enoyl-CoA  (cytosol)

12. Acyl-CoA dehydrogenase (decanoyl-CoA) (ACOAD4f), EC 1.3.99.3
   Decanoyl-CoA (n-C10:0CoA) + FAD ⇌ Trans-Dec-2-enoyl-CoA + FADH2  (cytosol)

13. Acyl-CoA dehydrogenase (tetradecanoyl-CoA) (ACOAD6f), EC 1.3.99.3
   FAD + Tetradecanoyl-CoA (n-C14:0CoA) ⇌ FADH2 + Trans-Tetradec-2-enoyl-CoA  (cytosol)

14. 3-cis-2-trans-enoyl-CoA isomerase (CTECOAI6), EC 5.3.3.8
   Tetradecenoyl-CoA (n-C14:1CoA) ⇌ Trans-Tetradec-2-enoyl-CoA  (cytosol)